Nucleotide excision repair - Agrococcus sp. Marseille-Q4369
KEGG pathway agro03420
Organism: Agrococcus sp. Marseille-Q4369 (Prokaryotes > Bacteria > Actinomycetota > Agrococcus)
Derived from the reference map by orthology, which does not show that the pathway is active here.
Class: Genetic Information Processing > Replication and repair

## Genes
- mfd (JSQ78_12560): transcription-repair coupling factor [K03723; EC 5.6.2.4]
- uvrA (JSQ78_02430): excinuclease ABC subunit UvrA [K03701]
- JSQ78_13340: excinuclease ABC subunit UvrA [K03701]
- uvrB (JSQ78_02415): excinuclease ABC subunit UvrB [K03702]
- uvrC (JSQ78_02435): excinuclease ABC subunit UvrC [K03703]
- JSQ78_00035: ATP-dependent helicase [K03657; EC 5.6.2.4]
- JSQ78_00050: ATP-dependent helicase [K03657; EC 5.6.2.4]
- JSQ78_06660: UvrD-helicase domain-containing protein [K03657; EC 5.6.2.4]
- polA (JSQ78_02365): DNA polymerase I [K02335; EC 2.7.7.7]
- ligA (JSQ78_01135): NAD-dependent DNA ligase LigA [K01972; EC 6.5.1.2]
- JSQ78_06185: DEAD/DEAH box helicase [K10843; EC 5.6.2.4]
